Drug metabolism - other enzymes in Tropheryma whipplei TW08/27
Subsystem of 218496.4 (emmamglass/ProbioticsAndWomensHealth), a genome-scale metabolic model of Tropheryma whipplei TW08/27. It holds 5 reactions and 5 genes.
The model file names no subsystems; reactions are grouped by the subsystem or pathway that their identifiers have in BiGG, VMH, KEGG or MetaCyc, so a group may be only a fragment of its pathway.
Identifiers like tws:TW172 are KEGG genes, often of other species, which seem to stand in for this genome's matching genes.

- PRPP + 6-Methylmercaptopurine <-> 6-Methylthioinosine-5'-monophosphate + PPi + H+ in the cytosol. 6-Methylthiopurine 5'-Monophosphate Ribonucleotide:Diphosphate Phospho-D-Ribosyltransferase (EC 2.4.2.8), encoded by tws:TW172.
- Mercaptopurine + PRPP <-> 6-Thioinosine 5'-monophosphate + PPi + H+ in the cytosol. 6-Thioinosine 5'-Monophosphate:Diphosphate Phospho-D-Ribosyltransferase (EC 2.4.2.8), encoded by tws:TW172.
- H2O + NAD + 6-Thioinosine 5'-monophosphate <-> 6-Thioxanthine 5'-monophosphate + NADH + H+ in the cytosol. 6-thioinosine 5'-monophosphate:NAD+ oxidoreductase (EC 1.1.1.205), encoded by mcg:GL4_2440 or twh:TWT_076 or tws:TW085.
- H2O + ATP + L-Glutamine + 6-Thioxanthine 5'-monophosphate <-> 6-Thioguanosine monophosphate + PPi + AMP + L-Glutamate + 3 H+ in the cytosol. 6-Thioxanthine 5'-Monophosphate:L-Glutamine Amido-Ligase (Amp-Forming) (EC 6.3.5.2), encoded by tws:TW089.
- Thioguanine + PRPP <-> 6-Thioguanosine monophosphate + PPi + H+ in the cytosol. 6-Thioguanosine Monophosphate:Diphosphate Phospho-D-Ribosyltransferase (EC 2.4.2.8), encoded by tws:TW172.